NT5014 (franciscozorrilla/melanie_screen_GEMs): Threonine and Lysine Metabolism
Organism: an organism or community that the file does not name
13 reactions and 12 genes.
The model file names no subsystems; reactions are grouped by the subsystem or pathway that their identifiers have in BiGG, VMH, KEGG or MetaCyc, so a group may be only a fragment of its pathway.

reaction | equation | compartment | EC | gene rule | PMID
ASPK: Aspartate kinase | L-Aspartate + ATP ⇌ 4-Phospho-L-aspartate + ADP | cytosol | 2.7.2.4 | NZ_DS499577_1_809 | -
ASAD: Aspartate-semialdehyde dehydrogenase | L-Aspartate 4-semialdehyde + NADP+ + Phosphate ⇌ 4-Phospho-L-aspartate + H+ + NADPH | cytosol | 1.2.1.11 | NZ_DS499577_1_775 | -
ATHRDHr: L-allo-threonine dehydrogenase | L-Allo-threonine + NADP+ ⇌ L-2-Amino-3-oxobutanoate + H+ + NADPH | cytosol | 1.1.1.381 | NZ_DS499579_1_553 | -
HSDy: Homoserine dehydrogenase (NADPH) | L-Homoserine + NADP+ ⇌ L-Aspartate 4-semialdehyde + H+ + NADPH | cytosol | 1.1.1.3 | NZ_DS499581_1_14 | -
DHDPS: Dihydrodipicolinate synthase | L-Aspartate 4-semialdehyde + Pyruvate → 2,3-Dihydrodipicolinate + H+ + 2 H2O | cytosol | - | NZ_DS499576_1_3 or NZ_DS499579_1_207 | -
DHDPRy: Dihydrodipicolinate reductase (NADPH) | 2,3-Dihydrodipicolinate + H+ + NADPH → NADP+ + 2,3,4,5-Tetrahydrodipicolinate | cytosol | 1.3.1.26 | NZ_DS499579_1_273 | -
THDPS: Tetrahydrodipicolinate succinylase | H2O + Succinyl-CoA + 2,3,4,5-Tetrahydrodipicolinate → CoA + N-Succinyl-2-L-amino-6-oxoheptanedioate | cytosol | 2.3.1.117 | NZ_DS499577_1_807 | -
SDPTA: Succinyldiaminopimelate transaminase | 2-Oxoglutarate + N-Succinyl-LL-2,6-diaminoheptanedioate ⇌ L-Glutamate + N-Succinyl-2-L-amino-6-oxoheptanedioate | cytosol | 2.6.1.17 | NZ_DS499577_1_240 | -
HSK: Homoserine kinase | ATP + L-Homoserine → ADP + H+ + O-Phospho-L-homoserine | cytosol | 2.7.1.39 | - | -
THRS: Threonine synthase | H2O + O-Phospho-L-homoserine → Phosphate + L-Threonine | cytosol | 4.2.3.1 | NZ_DS499577_1_354 | -
SDPDS: Succinyl-diaminopimelate desuccinylase | H2O + N-Succinyl-LL-2,6-diaminoheptanedioate → LL-2,6-Diaminoheptanedioate + Succinate | cytosol | 3.5.1.18 | NZ_DS499579_1_408 | -
DAPE: Diaminopimelate epimerase | LL-2,6-Diaminoheptanedioate ⇌ Meso-2,6-Diaminoheptanedioate | cytosol | 5.1.1.7 | NZ_DS499579_1_462 | -
DAPDC: Diaminopimelate decarboxylase | Meso-2,6-Diaminoheptanedioate + H+ → CO2 + L-Lysine | cytosol | 4.1.1.20 | - | -

Genes: NZ_DS499577_1_775, NZ_DS499577_1_809, NZ_DS499579_1_553, NZ_DS499579_1_462, NZ_DS499579_1_273, NZ_DS499576_1_3, NZ_DS499579_1_207, NZ_DS499581_1_14, NZ_DS499579_1_408, NZ_DS499577_1_240, NZ_DS499577_1_807, NZ_DS499577_1_354